One subsystem of AGORA2 Streptococcus pyogenes Alab49, a genome-scale metabolic model of Streptococcus pyogenes Alab49, version 2.01: 8 reactions and 7 genes.

1. 5aizc decarboxylase, EC 4.1.1.21
   5-amino-1-(5-phospho-D-ribosyl)imidazole-4-carboxylate + proton → 5-amino-1-(5-phospho-D-ribosyl)imidazole + Carbon dioxide  (cytosol)
   Genes: (SPYALAB49_RS00315 and SPYALAB49_RS00310) or SPYALAB49_RS00315 or SPYALAB49_RS00310
   MetaNetX MNXR81638

2. 5-Nucleotidase (IMP), EC 3.1.3.5, 3.1.3.99
   Water + IMP → Inosine + hydrogenphosphate  (cytosol)
   Genes: SPYALAB49_RS03450
   Rhea 27721; KEGG R01126; MetaNetX MNXR102030

3. Purine-Nucleoside Phosphorylase (Inosine), EC 2.4.2.1, 2.4.2.15
   Inosine + hydrogenphosphate ⇌ Hypoxanthine + alpha-D-Ribose 1-phosphate  (cytosol)
   Genes: SPYALAB49_RS03555 or SPYALAB49_RS03550
   Rhea 27649; KEGG R01863; MetaNetX MNXR103347

4. Purine-Nucleoside Phosphorylase (Deoxyinosine), EC 2.4.2.1, 2.4.2.4
   Deoxyinosine + hydrogenphosphate ⇌ 2-Deoxy-D-ribose 1-phosphate + Hypoxanthine  (cytosol)
   Genes: SPYALAB49_RS03555 or SPYALAB49_RS03550
   Rhea 27753; KEGG R02748; MetaNetX MNXR103348

5. Purine-Nucleoside Phosphorylase (Deoxyadenosine), EC 2.4.2.1
   2-deoxyadenosine + hydrogenphosphate ⇌ 2-Deoxy-D-ribose 1-phosphate + Adenine  (cytosol)
   Genes: SPYALAB49_RS03555 or SPYALAB49_RS03550
   Rhea 27745; KEGG R02557; MetaNetX MNXR103344

6. Purine-Nucleoside Phosphorylase (Deoxyguanosine), EC 2.4.2.1, 2.4.2.4
   Deoxyguanosine + hydrogenphosphate ⇌ 2-Deoxy-D-ribose 1-phosphate + Guanine  (cytosol)
   Genes: SPYALAB49_RS03555 or SPYALAB49_RS03550
   Rhea 27741; KEGG R01969; MetaNetX MNXR103346

7. Purine-Nucleoside Phosphorylase (Guanosine), EC 2.4.2.1, 2.4.2.15
   Guanosine + hydrogenphosphate ⇌ Guanine + alpha-D-Ribose 1-phosphate  (cytosol)
   Genes: SPYALAB49_RS03555 or SPYALAB49_RS03550
   Rhea 13236; KEGG R02147; MetaNetX MNXR103345

8. xanthine phosphoribosyltransferase, EC 2.4.2.22, 2.4.2.8
   5-Phospho-alpha-D-ribose 1-diphosphate + Xanthine → Diphosphate + Xanthosine 5-phosphate  (cytosol)
   Genes: SPYALAB49_RS00060 or SPYALAB49_RS04210
   KEGG R02142; MetaNetX MNXR105243

Genes: SPYALAB49_RS00315, SPYALAB49_RS00310, SPYALAB49_RS03450, SPYALAB49_RS03555, SPYALAB49_RS03550, SPYALAB49_RS00060, SPYALAB49_RS04210

Subsystem: Purine catabolism